Amino sugar and nucleotide sugar metabolism in an organism or community that the file does not name
Subsystem of photoautotrophy (WiFuchs/cvmax), a genome-scale metabolic model of an organism or community that the file does not name. It holds 5 reactions and 5 genes.
The model file names no subsystems; reactions are grouped by the subsystem or pathway that their identifiers have in BiGG, VMH, KEGG or MetaCyc, so a group may be only a fragment of its pathway.

1. UDP-L-arabinose 4-epimerase, EC 5.1.3.5
   UDP-D-xylose <-> UDP-L-arabinose  (cytoplasm)
   Genes: maker_Scaffold_332-augustus-gene-0.52

2. UDP-L-arabinose degradation
   H2O + UDP-L-arabinose -> L-Arabinose + H+ + UDP  (cytoplasm)
   Genes: GL433836.1.246

3. ATP:L-arabinose 1-phosphotransferase, EC 2.7.1.46
   L-Arabinose + ATP -> ADP + beta-L-Arabinose 1-phosphate + H+  (cytoplasm)
   Genes: maker_Scaffold_105-snap-gene-0.226

4. UTP:UTP-monosaccharide-1-phosphate uridylyltransferase, EC 2.7.7.37
   beta-L-Arabinose 1-phosphate + H+ + UDP -> Phosphate + UDP-L-arabinose  (cytoplasm)
   Genes: maker_Scaffold_657-augustus-gene-0.66

5. UDP-D-galactose:NAD+ 6-oxidoreductase, EC 1.1.1.-
   H2O + 2 Nicotinamide adenine dinucleotide + UDP-galactose -> 3 H+ + 2 Nicotinamide adenine dinucleotide - reduced + UDP-D-galacturonate  (cytoplasm)
   Genes: maker_Scaffold_944-augustus-gene-0.60